One subsystem of L_lactis_310 (DriesClose/Validation-PaRMMoSaHN), a genome-scale metabolic model of an organism or community that the file does not name: 12 reactions and 5 genes.

- 2 Acetyl-CoA ⇌ CoA + Acetoacetyl-CoA in the cytosol. Acetyl-CoA:acetyl-CoA C-acetyltransferase (EC 2.3.1.16, 2.3.1.9), encoded by MAHDIM_08525 or MAHDIM_10125.
- H+ + NADPH + Acetoacetyl-CoA → NADP + (R)-3-Hydroxybutanoyl-CoA in the cytosol. (R)-3-Hydroxybutanoyl-CoA:NADP+ oxidoreductase (EC 1.1.1.36), encoded by MAHDIM_04620 or MAHDIM_10140.
- 2 H+ + NADPH + Acetoacetyl-CoA → NADP + 3-Hydroxybutanoyl-CoA in the cytosol. (S)-3-Hydroxybutanoyl-CoA:NADP+ oxidoreductase (EC 1.1.1.36), encoded by MAHDIM_04620 or MAHDIM_10140.
- NAD + M_3_Hydroxybutyryl_CoA ⇌ 2 H+ + NADH + Acetoacetyl-CoA in the cytosol. 3_Hydroxybutyryl_CoA_reductase (EC 1.1.1.36), encoded by MAHDIM_04620 or MAHDIM_10140.
- Acetyl-CoA + Butyryl-CoA ⇌ CoA + 3-Oxohexanoyl-CoA in the cytosol. butanoyl-CoA:acetyl-CoA C-butanoyltransferase (EC 2.3.1.9, 2.3.1.16), encoded by MAHDIM_08525 or MAHDIM_10125.
- H+ + NADPH + 3-Oxohexanoyl-CoA ⇌ NADP + (R)-Hydroxyhexanoyl-CoA in the cytosol. (3R)-3-Hydroxyacyl-CoA:NADP+ oxidoreductase (EC 1.1.1.36), encoded by MAHDIM_04620 or MAHDIM_10140.
- NADP + (R)-3-Hydroxyacyl-CoA ⇌ H+ + NADPH + 3-Oxoacyl-CoA in the cytosol. (3R)-3-Hydroxyacyl-CoA:NADP+ oxidoreductase (EC 1.1.1.36), encoded by MAHDIM_04620 or MAHDIM_10140.
- H+ + NADPH + 3-Oxodecanoyl-CoA ⇌ NADP + (R)-Hydroxydecanoyl-CoA in the cytosol. (3R)-3-Hydroxyacyl-CoA:NADP+ oxidoreductase (EC 1.1.1.36), encoded by MAHDIM_04620 or MAHDIM_10140.
- H+ + NADPH + 3-Oxododecanoyl-CoA ⇌ NADP + (R)-3-Hydroxydodecanoyl-CoA in the cytosol. (R)-Hydroxyacyl-CoA:NADP oxidoreductase (EC 1.1.1.36), encoded by MAHDIM_04620 or MAHDIM_10140.
- H+ + NADPH + 3-Oxotetradecanoyl-CoA ⇌ NADP + (R)-3-hydroxytetradecanoyl-coa in the cytosol. (3R)-3-Hydroxyacyl-CoA:NADP+ oxidoreductase (EC 1.1.1.36), encoded by MAHDIM_04620 or MAHDIM_10140.
- H+ + NADPH + 3-Oxooctanoyl-CoA ⇌ NADP + (R)-Hydroxyoctanoyl-CoA in the cytosol. (3R)-3-Hydroxyacyl-CoA:NADP+ oxidoreductase (EC 1.1.1.36), encoded by MAHDIM_04620 or MAHDIM_10140.
- NAD + (2R)-3-hydroxy-2-methylpropanoate ⇌ H+ + NADH + (2S)-2-methyl-3-oxopropanoate in the cytosol. 3-Hydroxy-2-methylpropanoate:NAD+ oxidoreductase (EC 1.1.1.31), encoded by MAHDIM_12565.

Genes: MAHDIM_08525, MAHDIM_10125, MAHDIM_04620, MAHDIM_10140, MAHDIM_12565

Subsystem: (R)- and (S)-3-hydroxybutanoate biosynthesis (engineered)